Silicibacter_pomeroyi_DSS-3_SEED_model (yw595/SEED): Common Pathway For Synthesis of Aromatic Compounds (DAHP synthase to chorismate)
Organism: Ruegeria pomeroyi
7 reactions and 10 genes.

1. Shikimate:NADP+ 5-oxidoreductase (rxn01740), EC 1.1.1.282
   NADP + Shikimate <-> NADPH + H+ + 3-Dehydroshikimate  (cytosol)
   Genes: (peg.2731) or (peg.3978)

2. Phosphoenolpyruvate:D-erythrose-4-phosphate (rxn01332), EC 4.1.2.15
   H2O + Phosphoenolpyruvate + D-Erythrose4-phosphate -> Phosphate + H+ + DAHP  (cytosol)
   Genes: (peg.2466) or (peg.3683)

3. 2-Dehydro-3-deoxy-D-arabino-heptonate 7-phosphate phosphate-lyase (rxn02212), EC 4.2.3.4
   DAHP -> Phosphate + H+ + 5-Dehydroquinate  (cytosol)
   Genes: peg.2045

4. 3-Dehydroquinate hydro-lyase (rxn02213), EC 4.2.1.10
   5-Dehydroquinate -> H2O + 3-Dehydroshikimate  (cytosol)
   Genes: peg.2497

5. ATP:shikimate 3-phosphotransferase (rxn01739), EC 2.7.1.71
   ATP + Shikimate <-> ADP + 3-phosphoshikimate  (cytosol)
   Genes: (peg.2044) or (peg.4152)

6. Phosphoenolpyruvate:3-phosphoshikimate (rxn02476), EC 2.5.1.19
   Phosphoenolpyruvate + 3-phosphoshikimate <-> Phosphate + H+ + 5-O--1-Carboxyvinyl-3-phosphoshikimate  (cytosol)
   Genes: peg.240

7. 5-O-(1-Carboxyvinyl)-3-phosphoshikimate phosphate-lyase (rxn01255), EC 4.2.3.5
   5-O--1-Carboxyvinyl-3-phosphoshikimate -> Phosphate + H+ + Chorismate  (cytosol)
   Genes: peg.1128